Genome-scale model of Yarrowia lipolytica W29 (yhong075-sketch/iyali26_gem): Glycosylphosphatidylinositol (GPI)-anchor biosynthesis
Organism: Yarrowia lipolytica
9 reactions and 9 genes.

reaction | equation | compartment | EC | gene rule | PMID
phosphatidylinositol N-acetylglucosaminyltransferase, GPI-anchor assembly, step 1 | UDP-N-acetyl-alpha-D-glucosamine [cytoplasm] + 1-phosphatidyl-1D-myo-inositol [endosomal membrane] + 2 H+_p+1 [cytoplasm] => UDP [cytoplasm] + 6-(N-acetyl-alpha-D-glucosaminyl)-1-phosphatidyl-1D-myo-inositol [endoplasmic reticulum] | several | 2.4.1.198 | - | -
GPI-anchor assembly, step 2 | H2O + 6-(N-acetyl-alpha-D-glucosaminyl)-1-phosphatidyl-1D-myo-inositol <=> H+_p+1 + 6-(alpha-D-glucosaminyl)-1-phosphatidyl-1D-myo-inositol + acetate | endoplasmic reticulum | 3.5.1.89 | YALI1_E25932g | -
acylation of GPI inositol at 2 position, GPI-anchor assembly, step 3 | 6-(alpha-D-glucosaminyl)-1-phosphatidyl-1D-myo-inositol + palmitoyl-CoA <=> 6-(alpha-D-glucosaminyl)-O-acyl-1-phosphatidyl-1D-myo-inositol + coenzyme A | endoplasmic reticulum | 2.3.-.- | COBRAProtein101 | -
GPI-anchor assembly, step 5 | 6-(alpha-D-glucosaminyl)-O-acyl-1-phosphatidyl-1D-myo-inositol + dolichyl D-mannosyl phosphate <=> dolichyl phosphate + 6-O-[alpha-D-mannosyl-(1-4)-alpha-D-glucosaminyl]-O-acyl-1-phosphatidyl-1D-myo-inositol | endoplasmic reticulum | - | COBRAProtein399 and COBRAProtein400 | -
GPI-anchor assembly, step 7 | dolichyl D-mannosyl phosphate + 6-O-{2-O-[(2-aminoethyl)phosphoryl]-alpha-D-mannosyl-(1-4)-alpha-D-glucosaminyl}-O-acyl-1-phosphatidyl-1D-myo-inositol <=> dolichyl phosphate + 6-O-{alpha-D-mannosyl-(1-6)-2-O-[(2-aminoethyl)phosphoryl]-alpha-D-mannosyl-(1-4)-alpha-D-glucosaminyl}-O-acyl-1-phosphatidyl-1D-myo-inositol | endoplasmic reticulum | 2.4.1.- | COBRAProtein402 | -
GPI-anchor assembly, step 8 | dolichyl D-mannosyl phosphate + 6-O-{alpha-D-mannosyl-(1-6)-2-O-[(2-aminoethyl)phosphoryl]-alpha-D-mannosyl-(1-4)-alpha-D-glucosaminyl}-O-acyl-1-phosphatidyl-1D-myo-inositol <=> 6-O-{alpha-D-mannosyl-(1-2)-alpha-D-mannosyl-(1-6)-2-O-[(2-aminoethyl)phosphoryl]-alpha-D-mannosyl-(1-4)-alpha-D-glucosaminyl}-O-acyl-1-phosphatidyl-1D-myo-inositol + dolichyl phosphate | endoplasmic reticulum | 2.4.1.- | COBRAProtein403 | -
GPI-anchor assembly, step 9 | phosphatidylethanolamine + 6-O-{alpha-D-mannosyl-(1-2)-alpha-D-mannosyl-(1-6)-2-O-[(2-aminoethyl)phosphoryl]-alpha-D-mannosyl-(1-4)-alpha-D-glucosaminyl}-O-acyl-1-phosphatidyl-1D-myo-inositol <=> 6-[6-(2-aminoethylphosphoryl)-alpha-mannosyl-(1-6)-2-(2-aminoethylphosphoryl)-alpha-mannosyl-(1-6)-alpha-2-(2-aminoethylphosphoryl)mannosyl-(1-4)-alpha-glucosaminyl]-O-acyl-1-phosphatidyl-1D-myo-inositol + diglyceride | endoplasmic reticulum | - | COBRAProtein404 or COBRAProtein405 | -
GPI-anchor assembly, step 6 | 6-O-[alpha-D-mannosyl-(1-4)-alpha-D-glucosaminyl]-O-acyl-1-phosphatidyl-1D-myo-inositol + phosphatidylethanolamine <=> 6-O-{2-O-[(2-aminoethyl)phosphoryl]-alpha-D-mannosyl-(1-4)-alpha-D-glucosaminyl}-O-acyl-1-phosphatidyl-1D-myo-inositol + diglyceride | endoplasmic reticulum | 2.-.-.- | COBRAProtein401 | -
Boundary reactions, endoplasmic reticulum, leaves the system: 6-[6-(2-aminoethylphosphoryl)-alpha-mannosyl-(1-6)-2-(2-aminoethylphosphoryl)-alpha-mannosyl-(1-6)-alpha-2-(2-aminoethylphosphoryl)mannosyl-(1-4)-alpha-glucosaminyl]-O-acyl-1-phosphatidyl-1D-myo-inositol.